One subsystem of E. coli iJR904 (bioasp/meneco-pp), a genome-scale metabolic model of an organism or community that the file does not name: 18 reactions.
The model file names no subsystems; reactions are grouped by the subsystem or pathway that their identifiers have in BiGG, VMH, KEGG or MetaCyc, so a group may be only a fragment of its pathway.

1. 3-deoxy -D-manno-octulosonic -acid 8-phosphate synthase, EC 2.5.1.55
   D-Arabinose 5-phosphate + H2O + Phosphoenolpyruvate -> 3-Deoxy-D-manno-octulosonate 8-phosphate + Phosphate  (cytosol)

2. 3-deoxy-manno-octulosonate-8-phosphatase, EC 3.1.3.45
   H2O + 3-Deoxy-D-manno-octulosonate 8-phosphate -> Phosphate + 3-Deoxy-D-manno-2-octulosonate  (cytosol)

3. Sedoheptulose 7-phosphate isomerase, EC 5.3.1.28
   Sedoheptulose 7-phosphate -> D-Glycero-D-manno-heptose 7-phosphate  (cytosol)

4. D-glycero-D-manno-heptose 7-phosphate kinase
   ATP C10H12N5O13P3 + D-Glycero-D-manno-heptose 7-phosphate -> ADP C10H12N5O10P2 + H+ + D-Glycero-D-manno-heptose 1,7-bisphosphate  (cytosol)

5. D-glycero-D-manno-heptose 1,7-bisphosphate phosphatase
   D-Glycero-D-manno-heptose 1,7-bisphosphate + H2O -> D-Glycero-D-manno-heptose 1-phosphate + Phosphate  (cytosol)

6. D-glycero-D-manno-hepose 1-phosphate adenyltransferase, EC 2.7.7.70
   ATP C10H12N5O13P3 + D-Glycero-D-manno-heptose 1-phosphate + H+ -> Diphosphate + adphep-DD  (cytosol)

7. ADP-D-glycero-D-manno-heptose epimerase, EC 5.1.3.20
   adphep-DD -> adphep-LD  (cytosol)

8. UDP-N-acetylglucosamine acyltransferase, EC 2.3.1.129
   (R)-3-Hydroxytetradecanoyl-[acyl-carrier protein] + UDP-N-acetyl-D-glucosamine <-> UDP-3-O-(3-hydroxytetradecanoyl)-N-acetylglucosamine + ACP  (cytosol)

9. UDP-3-O-acetylglucosamine deacetylase, EC 3.5.1.108
   H2O + UDP-3-O-(3-hydroxytetradecanoyl)-N-acetylglucosamine -> Acetate + UDP-3-O-(3-hydroxytetradecanoyl)-D-glucosamine  (cytosol)

10. UDP-3-O-(3-hydroxymyristoyl)glucosamine acyltransferase, EC 2.3.1.191
   (R)-3-Hydroxytetradecanoyl-[acyl-carrier protein] + UDP-3-O-(3-hydroxytetradecanoyl)-D-glucosamine -> H+ + UDP-2,3-bis(3-hydroxytetradecanoyl)glucosamine + ACP  (cytosol)

11. Lipid A disaccaride synthase, EC 2.4.1.182
   2,3-Bis(3-hydroxytetradecanoyl)-beta-D-glucosaminyl 1-phosphate + UDP-2,3-bis(3-hydroxytetradecanoyl)glucosamine -> H+ + Lipid A Disaccharide + UDP C9H11N2O12P2  (cytosol)

12. Tetraacyldisaccharide 4'kinase, EC 2.7.1.130
   ATP C10H12N5O13P3 + Lipid A Disaccharide -> ADP C10H12N5O10P2 + 2,3,2'3'-Tetrakis(beta-hydroxymyristoyl)-D-glucosaminyl-1,6-beta-D-glucosamine 1,4'-bisphosphate + H+  (cytosol)

13. 3-deoxy-D-manno-octulosonic acid transferase, EC 2.4.99.12
   CMP-3-deoxy-D-manno-octulosonate + 2,3,2'3'-Tetrakis(beta-hydroxymyristoyl)-D-glucosaminyl-1,6-beta-D-glucosamine 1,4'-bisphosphate -> H+ + KDO-lipid IV(A) + CMP C9H12N3O8P  (cytosol)

14. 3-deoxy-D-manno-octulosonic acid transferase, EC 2.4.99.13
   CMP-3-deoxy-D-manno-octulosonate + KDO-lipid IV(A) -> H+ + KDO(2)-lipid IV(A) + CMP C9H12N3O8P  (cytosol)

15. Endotoxin Synthesis (lauroyl transferase), EC 2.3.1.241
   Dodecanoyl-ACP (n-C12:0ACP) + KDO(2)-lipid IV(A) -> ACP + KDO(2)-lipid IV(A) with laurate  (cytosol)

16. Endotoxin Synthesis (myristoyl transferase), EC 2.3.1.243
   KDO(2)-lipid IV(A) with laurate + Myristoyl-ACP (n-C14:0ACP) -> KDO(2)-lipid (A) + ACP  (cytosol)

17. Endotoxin Synthesis (palmitoleoyl ACP)
   Cis-hexadec-9-enoyl-[acyl-carrier protein] (n-C16:1) + KDO(2)-lipid IV(A) -> ACP + KDO(2)-lipid IV(A) with palmitoleoyl  (cytosol)

18. Endotoxin Synthesis (myristoyl transferase)
   KDO(2)-lipid IV(A) with palmitoleoyl + Myristoyl-ACP (n-C14:0ACP) -> Cold adapted KDO(2)-lipid (A) + ACP  (cytosol)

Subsystem: Lipopolysaccharide Biosynthesis / Recycling